One subsystem of SRR9206290.asm1 (Gibbons-Lab/2021_microbiome_course_data), a genome-scale metabolic model of an organism or community that the file does not name: 14 reactions and 8 genes.
The model file names no subsystems; reactions are grouped by the subsystem or pathway that their identifiers have in BiGG, VMH, KEGG or MetaCyc, so a group may be only a fragment of its pathway.

- Ampicillin [cytosol] + H+ [periplasm] → Ampicillin [extracellular space] + H+ [cytosol]. Ampicilin  transport out via proton antiport TtgABC system  cytoplasmexternal, encoded by k141_37_8 or (k141_113_76 and k141_23_23 and k141_23_24).
- Ampicillin [periplasm] + H+ [periplasm] → Ampicillin [extracellular space] + H+ [cytosol]. Ampicilin  transport out via proton antiport TtgABC system  periplasmexternal, encoded by k141_37_8 or (k141_113_76 and k141_23_23 and k141_23_24).
- Chloramphenicol [cytosol] + H+ [periplasm] → Chloramphenicol [extracellular space] + H+ [cytosol]. Chloramphenicol extrusion, encoded by k141_37_8 or (k141_113_76 and k141_23_23 and k141_23_24).
- Formaldehyde [cytosol] + H+ [periplasm] → Formaldehyde [extracellular space] + H+ [cytosol]. Formaldehyde extrusion pump, encoded by k141_46_130 and k141_46_131 and k141_46_132.
- Formaldehyde [cytosol] + H+ [periplasm] → Formaldehyde [periplasm] + H+ [cytosol]. Formaldehyde extrusion  pp, encoded by k141_66_28.
- H+ [periplasm] + Indole [cytosol] → H+ [cytosol] + Indole [extracellular space]. Indole transport out via proton antiport  cytosolexternal, encoded by k141_37_8 or (k141_113_76 and k141_23_23 and k141_23_24).
- H+ [periplasm] + Indole [periplasm] → H+ [cytosol] + Indole [extracellular space]. Indole transport out via proton antiport  periplasmexternal, encoded by k141_37_8 or (k141_113_76 and k141_23_23 and k141_23_24).
- H+ [periplasm] + M-Xylene [cytosol] → H+ [cytosol] + M-Xylene [extracellular space]. M xylene  transport out via proton antiport  cytosolexternal, encoded by k141_37_8 or (k141_113_76 and k141_23_23 and k141_23_24).
- H+ [periplasm] + M-Xylene [periplasm] → H+ [cytosol] + M-Xylene [extracellular space]. M xylene transport out via proton antiport  periplasmexternal, encoded by k141_37_8 or (k141_113_76 and k141_23_23 and k141_23_24).
- H+ [periplasm] + P-methyltoluene [cytosol] → H+ [cytosol] + P-methyltoluene [extracellular space]. P xylene  transport out via proton antiport  cytosolexternal, encoded by k141_37_8 or (k141_113_76 and k141_23_23 and k141_23_24).
- H+ [periplasm] + P-methyltoluene [periplasm] → H+ [cytosol] + P-methyltoluene [extracellular space]. P xylene transport out via proton antiport  periplasmexternal, encoded by k141_37_8 or (k141_113_76 and k141_23_23 and k141_23_24).
- H+ [periplasm] + Toluene [cytosol] → H+ [cytosol] + Toluene [extracellular space]. Toluene  transport out via proton antiport  cytosolexternal, encoded by k141_37_8 or (k141_113_76 and k141_23_23 and k141_23_24).
- H+ [periplasm] + Toluene [periplasm] → H+ [cytosol] + Toluene [extracellular space]. Toluene transport out via proton antiport  periplasmexternal, encoded by k141_37_8 or (k141_113_76 and k141_23_23 and k141_23_24).
- H+ [periplasm] + Tetracycline [cytosol] → H+ [cytosol] + Tetracycline [extracellular space]. Tetracycline transport via TtgABC  system, encoded by k141_37_8 or (k141_113_76 and k141_23_23 and k141_23_24).

Subsystem: Transport, solvent extrusion